AGORA2 Salmonella enterica subsp enterica serovar Agona str SH11G1113, a genome-scale metabolic model of Salmonella enterica subsp enterica serovar Agona str SH11G1113: subsystems with one or two reactions

- (Hydroxymethylphenyl)succinyl-CoA + Nicotinamide adenine dinucleotide ⇌ Benzoylsuccinyl-CoA + proton + Nicotinamide adenine dinucleotide - reduced in the cytosol. (3S)-3-Hydroxyacyl-CoA:NAD+ oxidoreductase, encoded by F434_RS25830 or F434_RS31735.
- 4-Methylmuconolactone ⇌ 3-Methylmuconolactone in the cytosol. 4-Carboxymethyl-4-methylbut-2-en-1,4-olide methylmutase, encoded by WP_000098736.1.
Subsystem: Toluene degradation

- 3-hydroxypropanoyl-CoA(4-) ⇌ Water + acryloyl-CoA(4-) in the cytosol. 3-Hydroxypropionyl-CoA hydro-lyase, encoded by (F434_RS25830 or F434_RS31735) or (F434_RS41825 or WP_001069128.1).
Subsystem: Carbon fixation pathways in prokaryotes

- 8-[(1R,2R)-3-Oxo-2-{(Z)-pent-2-enyl}cyclopentyl]octanoate + Nicotinamide adenine dinucleotide phosphate ⇌ 9(S),13(S)-12-Oxo-PDA + proton + Nicotinamide adenine dinucleotide phosphate - reduced in the cytosol. 8-[(1R,2R)-3-oxo-2-{(Z)-pent-2-enyl}cyclopentyl]octanoate:NADP+ 4-oxidoreductase, encoded by WP_000814346.1.
Subsystem: alpha-Linolenic acid metabolism

- 2-Aminobut-2-enoate + Water ⇌ 2-Oxobutanoate + Ammonium in the cytosol. 2-Aminobut-2-enoate aminohydrolase (spontaneous), encoded by F434_RS42175.
Subsystem: Glycine, serine and threonine metabolism

- (2-Aminoethyl)phosphonate + Pyruvate → L-alanine + Phosphonoacetaldehyde in the cytosol. 2 aminoethylphosphonate pyruvate transaminase (EC 2.6.1.37), encoded by F434_RS27910.
Subsystem: Phosphonate and phosphinate metabolism

- Biuret + Water ⇌ Allophanate + Ammonium in the cytosol. biuret amidohydrolase, encoded by F434_RS35320 or WP_000114987.1.
- Biuret + Water + proton ⇌ Carbon dioxide + Ammonium + Urea in the cytosol. Biuret amidohydrolase, encoded by F434_RS35320 or WP_000114987.1.
Subsystem: Atrazine degradation

- cis-1,2-dihydroxycyclohexa-3,5-diene-1-carboxylate + Nicotinamide adenine dinucleotide → Catechol + Carbon dioxide + proton + Nicotinamide adenine dinucleotide - reduced in the cytosol. 1,2-dihydrodihydroxybenzoate dehydrogenase (EC 1.3.1.25), encoded by WP_001112174.1.
- 4-Carboxy-2-hydroxymuconate semialdehyde + Water ⇌ 4-Carboxy-2-oxo-4-pentenoate + Formate + proton in the cytosol. 4-Carboxy-2-hydroxymuconate semialdehyde Hydrolase, encoded by F434_RS34935 or WP_001098923.1.
Subsystem: Benzoate degradation

- (3S)-Citryl-CoA ⇌ Acetyl-CoA + proton + Oxaloacetate in the cytosol. (3S)-citryl-CoA oxaloacetate-lyase (acetyl-CoA-forming), encoded by WP_000478653.1 or F434_RS27075.
Subsystem: C5-branched dibasic acid metabolism

- 2 Ferrocytochrome C + Hydrogen peroxide + 2 proton → 2 Ferricytochrome c + 2 Water in the cytosol. Cytochrome c peroxidase (EC 1.11.1.5), encoded by WP_000724476.1.
- Water + Diphosphate → proton + 2 hydrogenphosphate in the cytosol. Inorganic Diphosphatase (EC 3.6.1.1), encoded by (F434_RS44755 or WP_000055079.1) or WP_001231950.1.
Subsystem: Oxidative phosphorylation

- Water + Isochorismate → 2,3-Dihydro-2,3-dihydroxybenzoate + Pyruvate in the cytosol. isochorismatase (EC 3.3.2.1), encoded by F434_RS28675 or WP_001007164.1.
- 2,3-Dihydro-2,3-dihydroxybenzoate + Nicotinamide adenine dinucleotide ⇌ 2,3-Dihydroxybenzoate + proton + Nicotinamide adenine dinucleotide - reduced in the cytosol. 2,3-dihydro-2,3-dihydroxybenzoate dehydrogenase (EC 1.3.1.28), encoded by F434_RS28680.
Subsystem: Biosynthesis of siderophore group nonribosomal peptides

- 2,6-Dihydroxypseudooxynicotine + Water ⇌ 2,6-Dihydroxypyridine + 4-Methylaminobutyrate + proton in the cytosol. 2,6-dihydroxypseudooxynicotine hydrolase, encoded by F434_RS34935 or WP_001098923.1.
- 2,3-Dimethylmalate ⇌ Propionate + Pyruvate in the cytosol. 2,3-Dimethylmalate pyruvate-lyase, encoded by WP_000640013.1.
Subsystem: Nicotine degradation

- L-Glutamyl-tRNA(Glu) + proton + Nicotinamide adenine dinucleotide phosphate - reduced → L-Glutamate 1-semialdehyde + Nicotinamide adenine dinucleotide phosphate + tRNA (Glu) in the cytosol. glutamyl-tRNA reductase (EC 1.2.1.70), encoded by WP_000173208.1 or F434_RS32825.
- ATP + L-glutamate + tRNA (Glu) → AMP + L-Glutamyl-tRNA(Glu) + Diphosphate in the cytosol. Glutamyl-tRNA synthetase (EC 6.1.1.17), encoded by F434_RS25635.
Subsystem: tRNA Charging

- Mercury + Nicotinamide adenine dinucleotide phosphate ⇌ proton + Hg2+ + Nicotinamide adenine dinucleotide phosphate - reduced in the cytosol. Hg:NADP+ oxidoreductase, encoded by F434_RS34810.
Subsystem: Inorganic ion metabolism

- 2-Hydroxy-6-oxo-7-methylocta-2,4-dienoate + Water ⇌ proton + Isobutyrate, 2-Methylpropanoate + 2-Oxopent-4-enoate in the cytosol. 2-Hydroxy-6-oxo-7-methylocta-2,4-dienoate acylhydrolase, encoded by F434_RS34935 or WP_001098923.1.
- Acetate + proton + 2-Oxopent-4-enoate ⇌ 2-Hydroxy-6-oxo-hept-2,4-dienoate + Water in the cytosol. 2-hydroxymuconic semi-aldehyde (m-xylene), encoded by WP_001098923.1 or F434_RS34935.
Subsystem: Xylene degradation

- 5(S)-HPETE(1-) + 2 Reduced glutathione → 5(S)-HETE + Oxidized glutathione + Water in the cytosol. Glutathione Peroxidase (EC 1.11.1.9), encoded by WP_001181566.1 or F434_RS43835.
Subsystem: Arachidonic acid metabolism

- Protein serine ⇌ [Protein]-D-serine in the cytosol. [Protein]-L-serine epimerase, encoded by WP_000201803.1 or F434_RS38830.
- ATP + Protein histidine → ADP + proton + Protein N-pros-phosphohistidine in the cytosol. ATP:protein-L-histidine N(pi)-phosphotransferase, encoded by F434_RS26080 or WP_000095689.1 or F434_RS43295.
Subsystem: Histone phosphorylation

- cis-2-Methyl-5-isopropylhexa-2,5-dienal + Water + Nicotinamide adenine dinucleotide ⇌ cis-2-Methyl-5-isopropylhexa-2,5-dienoic acid + 2 proton + Nicotinamide adenine dinucleotide - reduced in the cytosol. cis-2-Methyl-5-isopropylhexa-2,5-dienal dehydrogenase, encoded by F434_RS42940 or WP_001289141.1 or WP_000799940.1.
- Water + Nicotinamide adenine dinucleotide + trans-2-Methyl-5-isopropylhexa-2,5-dienal ⇌ 2 proton + Nicotinamide adenine dinucleotide - reduced + trans-2-Methyl-5-isopropylhexa-2,5-dienoic acid in the cytosol. trans-2-Methyl-5-isopropylhexa-2,5-dienal dehydrogenase, encoded by F434_RS42940 or WP_001289141.1 or WP_000799940.1.
Subsystem: Limonene and pinene degradation

- 2-Methylnaphthalene + Fumarate → Naphthyl-2-methyl-succinic acid in the cytosol. Spore photoproduct lyase (EC 4.1.99.-), encoded by WP_001076978.1.
- Naphthyl-2-methyl-succinic acid + Succinyl-CoA ⇌ Naphthyl-2-methyl-succinyl-CoA + Succinate in the cytosol. Acetyl-CoA:acetoacetyl-CoA transferase, alpha subunit (EC 2.8.3.8) (EC 2.8.3.-), encoded by F434_RS43915 and F434_RS43915.
Subsystem: Naphthalene degradation

- Ornithine ⇌ D-ornithinium(1+) in the cytosol. Ornithine racemase, encoded by F434_RS25830 or F434_RS31735.
Subsystem: D-Arginine and D-ornithine metabolism

- ATP + Coenzyme A + proton + oxalate(2-) ⇌ AMP + oxalyl-CoA + Diphosphate in the cytosol. Oxalate:CoA ligase (AMP-forming) (EC 6.2.1.8), encoded by WP_000153653.1 or F434_RS34905.
Subsystem: Oxalate metabolism

- (Z)-Phenylacetaldehyde oxime ⇌ Benzyl cyanide + Water in the cytosol. (Z)-phenylacetaldehyde-oxime hydro-lyase, encoded by F434_RS34380 or F434_RS41455 or WP_000197892.1.
Subsystem: Cyanoamino acid metabolism

- Water + Phosphonoacetaldehyde → Acetaldehyde + hydrogenphosphate in the cytosol. phosphonoacetaldehyde hydrolase (EC 3.11.1.1), encoded by F434_RS27915 or WP_001079739.1.
Subsystem: Aminophosphonate metabolism

- Water + pantetheine → cysteaminium + (R)-Pantothenate in the cytosol. (R)-Pantetheine Amidohydrolase (EC 3.5.1.92), encoded by F434_RS43675 or WP_000368450.1.
Subsystem: CoA catabolism

- ATP + Lipoate ⇌ lipoyl-AMP(1-) + Diphosphate in the cytosol. RE1944 (EC 2.3.1.65), encoded by F434_RS45600 or F434_RS30425 or F434_RS45595.
Subsystem: Lipoate metabolism

- Water + 1-phosphatidyl-1D-myo-inositol 3-phosphate(3-) ⇌ 1-phosphatidyl-1D-myo-inositol(1-) + hydrogenphosphate in the cytosol. RE3270C, encoded by WP_000106854.1.
Subsystem: Phosphatidylinositol phosphate metabolism

- Water + Sedoheptulose 1,7-bisphosphate → hydrogenphosphate + Sedoheptulose 7-phosphate in the cytosol. Sedoheptulose 1,7-bisphosphate 1-phosphohydrolase, encoded by F434_RS34705.
Subsystem: Carbon fixation in photosynthetic organisms

- S-Adenosyl-L-methionine + Phospholipid olefinic fatty acid ⇌ S-Adenosyl-L-homocysteine + proton + Phospholipid methylene fatty acid in the cytosol. S-Adenosyl-L-methionine:unsaturated-phospholipid methyltransferase, encoded by F434_RS31795.
Subsystem: Isoquinoline alkaloid biosynthesis

- Nicotinamide adenine dinucleotide + 5beta-cholestane-3alpha,7alpha,26-triol ⇌ proton + Nicotinamide adenine dinucleotide - reduced + 3alpha,7alpha-dihydroxy-5beta-cholestan-26-al in the cytosol. Alcohol Dehydrogenase Bile Acid Biosynthesis, encoded by F434_RS45090 or F434_RS36630 or F434_RS32690 or WP_000152567.1 or WP_000864936.1.
Subsystem: Bile acid synthesis